Pathway: Tryptophan metabolism - Bacillus thuringiensis serovar chinensis CT-43
KEGG pathway btc00380
Organism: Bacillus thuringiensis serovar chinensis CT-43 (Prokaryotes > Bacteria > Bacilli > Bacillus)
Genes are placed on KEGG's reference pathway by orthology. The organism may not use every step.
Class: Metabolism > Amino acid metabolism

Reactions:
L-Tryptophan => L-Formylkynurenine. L-Tryptophan + Oxygen <=> L-Formylkynurenine (R00678, EC 1.13.11.11). Catalysed by tryptophan 2,3-dioxygenase: kynA (CT43_CH2745).
L-Formylkynurenine => L-Kynurenine. L-Formylkynurenine + H2O <=> Formate + L-Kynurenine (R01959, EC 3.5.1.9). Catalysed by arylformamidase: kynB (CT43_CH2746).
3-Hydroxy-L-kynurenine => 3-Hydroxyanthranilate. 3-Hydroxy-L-kynurenine + H2O <=> 3-Hydroxyanthranilate + L-Alanine (R02668, EC 3.7.1.3). Catalysed by kynureninase: kynU (CT43_CH2747).
3-Hydroxyanthranilate => Cinnavalininate. 2 3-Hydroxyanthranilate + 4 Oxygen <=> Cinnavalininate + 2 Superoxide + 2 Hydrogen peroxide + 2 H+ (R02670, EC 1.11.1.6). Catalysed by catalase: CT43_CH0816, katB (CT43_CH1091), CT43_CH3006, CT43_CH4802.
Indole-3-acetaldehyde => Indole-3-acetate. Indole-3-acetaldehyde + NAD+ + H2O <=> Indole-3-acetate + NADH + H+ (R02678, EC 1.2.1.3). Catalysed by aldehyde dehydrogenase (NAD+): CT43_CH1215, CT43_CH2825, dhaS (CT43_CH3498).
L-Tryptophan => Indolepyruvate. L-Tryptophan + H2O + Oxygen <=> Indolepyruvate + Ammonia + Hydrogen peroxide (R00677, EC 1.4.3.2). Catalysed by L-amino-acid oxidase: CT43_CH1876, CT43_CH1971.
(Indol-3-yl)acetamide => Indole-3-acetate. (Indol-3-yl)acetamide + H2O <=> Indole-3-acetate + Ammonia (R03096, EC 3.5.1.4). Catalysed by amidase: CT43_CH1870, CT43_CH2013, CT43_CH2526.
L-Formylkynurenine => Formylanthranilate. L-Formylkynurenine + H2O <=> Formylanthranilate + L-Alanine (R03936, EC 3.7.1.3). Catalysed by kynureninase: kynU.
Formylanthranilate => Anthranilate. Formylanthranilate + H2O <=> Formate + Anthranilate (R00988, EC 3.5.1.9). Catalysed by arylformamidase: kynB.
L-Kynurenine => Anthranilate. L-Kynurenine + H2O <=> Anthranilate + L-Alanine (R00987, EC 3.7.1.3). Catalysed by kynureninase: kynU.
3-Hydroxykynurenamine => 4,8-Dihydroxyquinoline. 3-Hydroxykynurenamine + Oxygen <=> 4,8-Dihydroxyquinoline + Ammonia + Hydrogen peroxide (R04907, EC 1.4.3.4). Catalysed by monoamine oxidase: CT43_CH1876, CT43_CH1971.
2-Oxoadipate => Glutaryl-CoA. 2-Oxoadipate + CoA + NAD+ <=> Glutaryl-CoA + CO2 + NADH + H+ (R01933, EC 1.2.1.-). Catalysed by dihydrolipoyl dehydrogenase: acoL (CT43_CH2763), pdhD (CT43_CH3975), bfmbC (CT43_CH4176); 2-oxoglutarate dehydrogenase E2 component (dihydrolipoamide succinyltransferase): odhB (CT43_CH1191).
Acetoacetyl-CoA => Acetyl-CoA. 2 Acetyl-CoA <=> CoA + Acetoacetyl-CoA (R00238, EC 2.3.1.9). Catalysed by acetyl-CoA C-acetyltransferase: CT43_CH3573, CT43_CH4029, CT43_CH5384.
5-Hydroxy-N-formylkynurenine => 5-Hydroxykynurenine. 5-Hydroxy-N-formylkynurenine + H2O <=> 5-Hydroxykynurenine + Formate (R04911, EC 3.5.1.9). Catalysed by arylformamidase: kynB.
5-Hydroxykynurenamine => 4,6-Dihydroxyquinoline. 5-Hydroxykynurenamine + H2O + Oxygen <=> 4,6-Dihydroxyquinoline + Ammonia + Hydrogen peroxide + H2O (R04908, EC 1.4.3.4). Catalysed by monoamine oxidase: CT43_CH1876, CT43_CH1971.
Serotonin => 5-Hydroxyindoleacetaldehyde. Serotonin + H2O + Oxygen <=> 5-Hydroxyindoleacetaldehyde + Ammonia + Hydrogen peroxide (R02908, EC 1.4.3.4). Catalysed by monoamine oxidase: CT43_CH1876, CT43_CH1971.
5-Hydroxyindoleacetaldehyde => 5-Hydroxyindoleacetate. 5-Hydroxyindoleacetaldehyde + NAD+ + H2O <=> 5-Hydroxyindoleacetate + H+ + NADH (R04903, EC 1.2.1.3). Catalysed by aldehyde dehydrogenase (NAD+): CT43_CH1215, CT43_CH2825, dhaS.
Melatonin => 6-Hydroxymelatonin. Melatonin + [Reduced NADPH---hemoprotein reductase] + Oxygen <=> 6-Hydroxymelatonin + [Oxidized NADPH---hemoprotein reductase] + H2O (R03629, EC 1.14.14.1). Catalysed by cytochrome P450 / NADPH-cytochrome P450 reductase: cypD (CT43_CH3164).
Tryptamine => Indole-3-acetaldehyde. Tryptamine + H2O + Oxygen <=> Indole-3-acetaldehyde + Ammonia + Hydrogen peroxide (R02173, EC 1.4.3.4). Catalysed by monoamine oxidase: CT43_CH1876, CT43_CH1971.
